Path2Models BMID000000140477: Streptomycin biosynthesis
Organism: Sphingobium sp. SYK-6
8 reactions and 19 genes.
The model assigns no subsystems; reactions are grouped by the KEGG pathway of their KEGG reaction, so a group may be only a fragment of its pathway. Arrows are two-way because the pipeline did not curate directions.

- H(+) + beta-D-glucose 6-phosphate(2-) + ADP <-> ATP + D-glucopyranose in the intracellular. ATP:D-glucose 6-phosphotransferase (EC 2.7.1.1, 2.7.1.2), encoded by SLG_32100. KEGG R00299.
- H(+) + dTDP-4-dehydro-6-deoxy-L-mannose(2-) + NADPH <-> NADP(+) + dTDP-6-deoxy-beta-L-mannose in the intracellular. dTDP-6-deoxy-L-talose:NADP+ 4-oxidoreductase (EC 1.1.1.133, 1.1.1.134), encoded by SLG_34170 or MetaCyc_GI2Q_3465_MONOMER. KEGG R02776, R02777.
- dTDP-4-dehydro-6-deoxy-L-mannose(2-) <-> dTDP-4-dehydro-6-deoxy-alpha-D-glucose in the intracellular. dTDP-4-dehydro-6-deoxy-D-glucose 3,5-epimerase (EC 5.1.3.13), encoded by SLG_34180 or MetaCyc_GI2Q_3466_MONOMER. KEGG R06514.
- H2O + dTDP-4-dehydro-6-deoxy-alpha-D-glucose <-> dTDP-alpha-D-glucose in the intracellular. dTDPglucose 4,6-hydro-lyase (EC 4.2.1.46), encoded by SLG_15950 or SLG_34160 or MetaCyc_GI2Q_1611_MONOMER or MetaCyc_GI2Q_3464_MONOMER. KEGG R06513.
- H(+) + diphosphate(3-) + dTDP-alpha-D-glucose <-> H(+) + dTTP(3-) + alpha-D-glucose 1-phosphate(2-) in the intracellular. dTTP:alpha-D-glucose-1-phosphate thymidylyltransferase (EC 2.7.7.24, 2.7.7.33), encoded by SLG_34190 or MetaCyc_GI2Q_3467_MONOMER. KEGG R02328.
- beta-D-glucose 6-phosphate(2-) <-> alpha-D-glucose 1-phosphate(2-) in the intracellular. alpha-D-Glucose 1-phosphate 1,6-phosphomutase (EC 5.4.2.2, 5.4.2.5), encoded by SLG_08620. KEGG R08639.
- beta-D-glucose 6-phosphate(2-) <-> 1D-myo-inositol 3-phosphate(2-) in the intracellular. 1D-myo-inositol-3-phosphate lyase (isomerizing) (EC 5.5.1.4), no gene assigned. KEGG R07324.
- H2O + 1D-myo-inositol 3-phosphate(2-) <-> myo-inositol + phosphate in the intracellular. 1D-myo-Inositol 3-phosphate phosphohydrolase (EC 3.1.3.25), encoded by SLG_09130 or SLG_23230 or SLG_31820 or MetaCyc_GI2Q_920_MONOMER or MetaCyc_GI2Q_1481_MONOMER or MetaCyc_GI2Q_2360_MONOMER or MetaCyc_GI2Q_3229_MONOMER. KEGG R01187.

Genes: SLG_32100, SLG_09130, SLG_23230, SLG_31820, MetaCyc_GI2Q_920_MONOMER, MetaCyc_GI2Q_1481_MONOMER, MetaCyc_GI2Q_2360_MONOMER, MetaCyc_GI2Q_3229_MONOMER, SLG_34170, MetaCyc_GI2Q_3465_MONOMER, SLG_34180, MetaCyc_GI2Q_3466_MONOMER, SLG_15950, SLG_34160, MetaCyc_GI2Q_1611_MONOMER, MetaCyc_GI2Q_3464_MONOMER, SLG_34190, MetaCyc_GI2Q_3467_MONOMER, SLG_08620